A KEGG organism pathway
Organism: Candidatus Rhabdochlamydia porcellionis (Prokaryotes > Bacteria > Chlamydiota > Rhabdochlamydia)
Genes are placed on KEGG's reference pathway by orthology. The organism may not use every step.
Only part of this genome's gene assignments is listed here. (part 3 of 3)

Further reactions:
* Dihydrolipoylprotein <=> Lipoylprotein. Dihydrolipoylprotein + NAD+ <=> Lipoylprotein + NADH + H+ (R03815, EC 1.8.1.4). Catalysed by dihydrolipoyl dehydrogenase: RHAB15C_0000566, RHAB15C_0001259.
* L-Tyrosine <=> (S)-beta-Tyrosine (R11366, EC 5.4.3.6). Catalysed by MIO-dependent L-tyrosine 2,3-aminomutase: RHAB15C_0000911.
* Sedoheptulose 7-phosphate <=> D-glycero-alpha-D-manno-Heptose 7-phosphate (R09769, EC 5.3.1.28). Catalysed by D-sedoheptulose 7-phosphate isomerase: RHAB15C_0001131.
* Phenylpyruvate <=> L-Phenylalanine. L-Phenylalanine + 2-Oxoglutarate <=> Phenylpyruvate + L-Glutamate (R00694, EC 2.6.1.57). Catalysed by aromatic-amino-acid transaminase: RHAB15C_0000038.
* Prephenate <=> L-Arogenate. Oxaloacetate + L-Arogenate <=> L-Aspartate + Prephenate (R01731, EC 2.6.1.57). Catalysed by aromatic-amino-acid transaminase: RHAB15C_0000038.
* UDP-glucuronate <=> UDP-D-xylose. UDP-glucuronate <=> UDP-D-xylose + CO2 (R01384, EC 4.1.1.35). Catalysed by UDP-glucuronate decarboxylase: RHAB15C_0001240.
* D-Ribose 5-phosphate <=> 5-Phospho-alpha-D-ribose 1-diphosphate. ATP + D-Ribose 5-phosphate <=> AMP + 5-Phospho-alpha-D-ribose 1-diphosphate (R01049, EC 2.7.6.1). Catalysed by ribose-phosphate pyrophosphokinase: RHAB15C_0000972.
* 2-Oxoadipate <=> Glutaryl-CoA. 2-Oxoadipate + CoA + NAD+ <=> Glutaryl-CoA + CO2 + NADH + H+ (R01933, EC 1.2.1.-). Catalysed by dihydrolipoyl dehydrogenase: RHAB15C_0000566, RHAB15C_0001259; 2-oxoglutarate dehydrogenase E2 component (dihydrolipoamide succinyltransferase): RHAB15C_0000567, RHAB15C_0001129.
* Malonyl-[acyl-carrier protein] + Hexadecanoyl-[acp] <=> 3-Oxostearoyl-[acp]. Hexadecanoyl-[acp] + Malonyl-[acyl-carrier protein] <=> 3-Oxostearoyl-[acp] + Acyl-carrier protein + CO2 (R07762, EC 2.3.1.179). Catalysed by 3-oxoacyl-[acyl-carrier-protein] synthase II: RHAB15C_0000386.
* 3-Oxostearoyl-[acp] <=> (3R)-3-Hydroxyoctadecanoyl-[acyl-carrier protein]. 3-Oxostearoyl-[acp] + NADPH + H+ <=> (3R)-3-Hydroxyoctadecanoyl-[acyl-carrier protein] + NADP+ (R07763, EC 1.1.1.100). Catalysed by 3-oxoacyl-[acyl-carrier protein] reductase: RHAB15C_0000803.
* (3R)-3-Hydroxyoctadecanoyl-[acyl-carrier protein] <=> (2E)-Octadecenoyl-[acp]. (3R)-3-Hydroxyoctadecanoyl-[acyl-carrier protein] <=> (2E)-Octadecenoyl-[acp] + H2O (R07764, EC 2.3.1.-, 4.2.1.-). Catalysed by 3-hydroxyacyl-[acyl-carrier-protein] dehydratase: RHAB15C_0000171.
* (2E)-Octadecenoyl-[acp] <=> Octadecanoyl-[acyl-carrier protein]. (2E)-Octadecenoyl-[acp] + NADH + H+ <=> Octadecanoyl-[acyl-carrier protein] + NAD+ (R07765, EC 1.3.1.9). Catalysed by enoyl-[acyl-carrier protein] reductase I: RHAB15C_0000557.
* Octanoic acid <=> [Lipoyl-carrier protein E2]-N6-octanoyl-L-lysine. ATP + Octanoic acid + Lipoyl-carrier protein E2 <=> [Lipoyl-carrier protein E2]-N6-octanoyl-L-lysine + AMP + Diphosphate (R12429, EC 6.3.1.20). Catalysed by lipoate---protein ligase: RHAB15C_0000293.
* CoA <=> Acyl-carrier protein. CoA + Apo-[acyl-carrier protein] <=> Adenosine 3',5'-bisphosphate + Acyl-carrier protein (R01625, EC 2.7.8.7). Catalysed by holo-[acyl-carrier protein] synthase: RHAB15C_0000794.
* Pantetheine 4'-phosphate <=> Dephospho-CoA. Dephospho-CoA + H2O <=> Pantetheine 4'-phosphate + AMP (R03036, EC 3.6.1.9). Catalysed by nucleoside triphosphate diphosphatase: RHAB15C_0000777.
* L-Glutamate <=> L-Glutamine. L-Glutamine + H2O <=> L-Glutamate + Ammonia (R00256, EC 6.3.5.5). Catalysed by carbamoyl-phosphate synthase large subunit: RHAB15C_0001181; carbamoyl-phosphate synthase small subunit: RHAB15C_0001180.
* L-Glutamate <=> D-Glutamate (R00260, EC 5.1.1.3). Catalysed by glutamate racemase: RHAB15C_0000073.
* 2-Oxoglutarate <=> L-Glutamate. L-Glutamate + NAD+ + H2O <=> 2-Oxoglutarate + Ammonia + NADH + H+ (R00243, EC 1.4.1.2). Catalysed by glutamate dehydrogenase: RHAB15C_0000334.
* alpha-D-Ribose 1,2-cyclic phosphate 5-phosphate <=> D-Ribose 1,5-bisphosphate. alpha-D-Ribose 1,2-cyclic phosphate 5-phosphate + H2O <=> D-Ribose 1,5-bisphosphate (R10205, EC 3.1.4.55). Catalysed by phosphoribosyl 1,2-cyclic phosphate phosphodiesterase: RHAB15C_0000887.
* Pyruvate <=> Acetyl-CoA. Pyruvate + CoA + NAD+ <=> Acetyl-CoA + CO2 + NADH + H+ (R00209, EC 1.2.1.104). Catalysed by pyruvate dehydrogenase E1 component subunit alpha: RHAB15C_0000814; pyruvate dehydrogenase E1 component subunit beta: RHAB15C_0000813; dihydrolipoyl dehydrogenase: RHAB15C_0000566, RHAB15C_0001259; pyruvate dehydrogenase E2 component (dihydrolipoyllysine-residue acetyltransferase): RHAB15C_0000812.
* D-Alanine <=> D-Alanyl-D-alanine. ATP + 2 D-Alanine <=> ADP + Orthophosphate + D-Alanyl-D-alanine (R01150, EC 6.3.2.4). Catalysed by D-alanine-D-alanine ligase: RHAB15C_0000137, RHAB15C_0000377.
* L-Cysteine + [Enzyme]-cysteine <=> [Enzyme]-S-sulfanylcysteine. [Enzyme]-cysteine + L-Cysteine <=> [Enzyme]-S-sulfanylcysteine + L-Alanine (R07460, EC 2.8.1.7). Catalysed by cysteine desulfurase: RHAB15C_0000767, RHAB15C_0001159.
* Phosphoenolpyruvate <=> Pyruvate. Nucleoside triphosphate + Pyruvate <=> NDP + Phosphoenolpyruvate (R02320, EC 2.7.1.40). Catalysed by pyruvate kinase: RHAB15C_0000503.
* 2-Oxoglutarate <=> Succinyl-CoA. 2-Oxoglutarate + CoA + NAD+ <=> Succinyl-CoA + CO2 + NADH + H+ (R08549, EC 1.2.1.105). Catalysed by 2-oxoglutarate dehydrogenase E1 component: RHAB15C_0000568; dihydrolipoyl dehydrogenase: RHAB15C_0000566, RHAB15C_0001259; 2-oxoglutarate dehydrogenase E2 component (dihydrolipoamide succinyltransferase): RHAB15C_0000567, RHAB15C_0001129.
* Itaconate <=> Itaconyl-CoA. ATP + Itaconate + CoA <=> ADP + Orthophosphate + Itaconyl-CoA (R02404, EC 6.2.1.5). Catalysed by succinyl-CoA synthetase alpha subunit: RHAB15C_0000401; succinyl-CoA synthetase beta subunit: RHAB15C_0000400.
* D-Fructose 6-phosphate <=> D-Fructose 1,6-bisphosphate. Diphosphate + D-Fructose 6-phosphate <=> Orthophosphate + D-Fructose 1,6-bisphosphate (R00764, EC 2.7.1.90). Catalysed by diphosphate-dependent phosphofructokinase: RHAB15C_0000707.
* D-Ribulose 5-phosphate <=> D-Ribitol 5-phosphate. D-Ribitol 5-phosphate + NADP+ <=> D-Ribulose 5-phosphate + NADPH + H+ (R01525, EC 1.1.1.405). Catalysed by ribitol-5-phosphate 2-dehydrogenase (NADP+) / D-ribitol-5-phosphate cytidylyltransferase: RHAB15C_0001222.
* GTP <=> GMP. GTP + H2O <=> GMP + Diphosphate (R00426, EC 3.6.1.9). Catalysed by nucleoside triphosphate diphosphatase: RHAB15C_0000777.
* GDP <=> GTP. GTP + Pyruvate <=> GDP + Phosphoenolpyruvate (R00430, EC 2.7.1.40). Catalysed by pyruvate kinase: RHAB15C_0000503.
* GTP <=> 3',5'-Cyclic GMP. GTP <=> 3',5'-Cyclic GMP + Diphosphate (R00434, EC 4.6.1.1). Catalysed by adenylate cyclase: RHAB15C_0000718.
* Guanine <=> GMP. GMP + Diphosphate <=> Guanine + 5-Phospho-alpha-D-ribose 1-diphosphate (R01229, EC 2.4.2.8). Catalysed by hypoxanthine phosphoribosyltransferase: RHAB15C_0000922.
* Xanthine <=> Xanthosine 5'-phosphate. Xanthosine 5'-phosphate + Diphosphate <=> Xanthine + 5-Phospho-alpha-D-ribose 1-diphosphate (R02142, EC 2.4.2.8). Catalysed by hypoxanthine phosphoribosyltransferase: RHAB15C_0000922.
* Xanthosine 5'-phosphate <=> Xanthosine. Xanthosine 5'-phosphate + H2O <=> Xanthosine + Orthophosphate (R02719, EC 3.1.3.5). Catalysed by 5'/3'-nucleotidase: RHAB15C_0000918.
* dGTP <=> dGMP. dGTP + H2O <=> dGMP + Diphosphate (R01855, EC 3.6.1.-). Catalysed by XTP/dITP diphosphohydrolase: RHAB15C_0001324.
* Deoxyguanosine <=> dGMP. dGMP + H2O <=> Deoxyguanosine + Orthophosphate (R01968, EC 3.1.3.5). Catalysed by 5'/3'-nucleotidase: RHAB15C_0000918.
* Folinic acid <=> 5,10-Methenyltetrahydrofolate. ATP + Folinic acid + H+ <=> ADP + Orthophosphate + 5,10-Methenyltetrahydrofolate (R02301, EC 6.3.3.2). Catalysed by 5-formyltetrahydrofolate cyclo-ligase: RHAB15C_0001334.
* Tetrahydrofolate <=> 10-Formyltetrahydrofolate. L-Methionyl-tRNA + 10-Formyltetrahydrofolate <=> Tetrahydrofolate + N-Formylmethionyl-tRNA (R03940, EC 2.1.2.9). Catalysed by methionyl-tRNA formyltransferase: RHAB15C_0000173.
* AMP <=> Adenine. AMP + H2O <=> Adenine + D-Ribose 5-phosphate (R00182, EC 3.2.2.4). Catalysed by AMP nucleosidase: RHAB15C_0001104.
* Adenosine <=> Adenine. Adenosine + Orthophosphate <=> Adenine + alpha-D-Ribose 1-phosphate (R01561, EC 2.4.2.1). Catalysed by purine-nucleoside/S-methyl-5'-thioadenosine phosphorylase / adenosine deaminase: RHAB15C_0001215.
* ATP <=> AMP. ATP + H2O <=> AMP + Diphosphate (R00087, EC 3.6.1.9). Catalysed by nucleoside triphosphate diphosphatase: RHAB15C_0000777.
* ATP <=> 3',5'-Cyclic AMP. ATP <=> 3',5'-Cyclic AMP + Diphosphate (R00089, EC 4.6.1.1). Catalysed by adenylate cyclase: RHAB15C_0000718.
* dATP <=> dADP. dATP + Pyruvate <=> dADP + Phosphoenolpyruvate (R01138, EC 2.7.1.40). Catalysed by pyruvate kinase: RHAB15C_0000503.
* dADP <=> dAMP. ATP + dAMP <=> ADP + dADP (R01547, EC 2.7.4.3). Catalysed by adenylate kinase: RHAB15C_0000909.
* dAMP <=> Deoxyadenosine. dAMP + H2O <=> Deoxyadenosine + Orthophosphate (R02088, EC 3.1.3.5). Catalysed by 5'/3'-nucleotidase: RHAB15C_0000918.
* IMP <=> Hypoxanthine. IMP + Diphosphate <=> Hypoxanthine + 5-Phospho-alpha-D-ribose 1-diphosphate (R01132, EC 2.4.2.8). Catalysed by hypoxanthine phosphoribosyltransferase: RHAB15C_0000922.
* Dimethylallyl diphosphate <=> tRNA containing 6-isopentenyladenosine. Dimethylallyl diphosphate + tRNA adenine <=> Diphosphate + tRNA containing 6-isopentenyladenosine (R01122, EC 2.5.1.75). Catalysed by tRNA dimethylallyltransferase: RHAB15C_0000380.
* 3-Methyl-2-oxobutanoic acid <=> L-Valine. L-Valine + H2O + NAD+ <=> 3-Methyl-2-oxobutanoic acid + Ammonia + NADH + H+ (R01434, EC 1.4.1.9). Catalysed by leucine dehydrogenase: RHAB15C_0000126.
* 3-Methyl-2-oxobutanoic acid <=> [Dihydrolipoyllysine-residue (2-methylpropanoyl)transferase] S-(2-methylpropanoyl)dihydrolipoyllysine. 3-Methyl-2-oxobutanoic acid + Enzyme N6-(lipoyl)lysine <=> [Dihydrolipoyllysine-residue (2-methylpropanoyl)transferase] S-(2-methylpropanoyl)dihydrolipoyllysine + CO2 (R01701, EC 1.2.4.4). Catalysed by 2-oxoisovalerate dehydrogenase E1 component: RHAB15C_0000341.
* 2-Oxobutanoate <=> 2-(alpha-Hydroxypropyl)thiamine diphosphate. 2-Oxobutanoate + Thiamin diphosphate <=> 2-(alpha-Hydroxypropyl)thiamine diphosphate + CO2 (R10996, EC 1.2.4.4). Catalysed by 2-oxoisovalerate dehydrogenase E1 component: RHAB15C_0000341.
* 2-(alpha-Hydroxypropyl)thiamine diphosphate <=> Enzyme N6-(S-propyldihydrolipoyl)lysine. 2-(alpha-Hydroxypropyl)thiamine diphosphate + Enzyme N6-(lipoyl)lysine <=> Enzyme N6-(S-propyldihydrolipoyl)lysine + Thiamin diphosphate (R10997, EC 1.2.4.4). Catalysed by 2-oxoisovalerate dehydrogenase E1 component: RHAB15C_0000341.
* (S)-3-Methyl-2-oxopentanoic acid <=> L-Isoleucine. L-Isoleucine + NAD+ + H2O <=> (S)-3-Methyl-2-oxopentanoic acid + Ammonia + NADH + H+ (R02196, EC 1.4.1.9). Catalysed by leucine dehydrogenase: RHAB15C_0000126.
* (S)-3-Methyl-2-oxopentanoic acid <=> [Dihydrolipoyllysine-residue (2-methylpropanoyl)transferase] S-(2-methylbutanoyl)dihydrolipoyllysine. (S)-3-Methyl-2-oxopentanoic acid + Enzyme N6-(lipoyl)lysine <=> [Dihydrolipoyllysine-residue (2-methylpropanoyl)transferase] S-(2-methylbutanoyl)dihydrolipoyllysine + CO2 (R04225, EC 1.2.4.4). Catalysed by 2-oxoisovalerate dehydrogenase E1 component: RHAB15C_0000341.
* D-Fructose 1-phosphate <=> Glycerone phosphate. D-Fructose 1-phosphate <=> Glycerone phosphate + D-Glyceraldehyde (R02568, EC 4.1.2.13). Catalysed by fructose-bisphosphate aldolase, class I: RHAB15C_0000721.
* beta-D-Glucose <=> beta-D-Glucose 6-phosphate. ATP + beta-D-Glucose <=> ADP + beta-D-Glucose 6-phosphate (R01600, EC 2.7.1.2). Catalysed by glucokinase: RHAB15C_0001338.
* CTP <=> CMP. CTP + H2O <=> CMP + Diphosphate (R00515, EC 3.6.1.9). Catalysed by nucleoside triphosphate diphosphatase: RHAB15C_0000777.
* CMP <=> Cytidine. CMP + H2O <=> Cytidine + Orthophosphate (R00511, EC 3.1.3.5). Catalysed by 5'/3'-nucleotidase: RHAB15C_0000918.
* CDP <=> CMP. ATP + CMP <=> ADP + CDP (R00512, EC 2.7.4.25). Catalysed by CMP/dCMP kinase: RHAB15C_0000149.
* dCTP <=> dUTP. dCTP + H2O <=> dUTP + Ammonia (R02325, EC 3.5.4.13). Catalysed by dCTP deaminase: RHAB15C_0000772.
* dUDP <=> dUMP. ATP + dUMP <=> ADP + dUDP (R02098, EC 2.7.4.9). Catalysed by dTMP kinase: RHAB15C_0000596.
* L-Serine <=> 5,10-Methylenetetrahydromethanopterin. L-Serine + 5,6,7,8-Tetrahydromethanopterin <=> 5,10-Methylenetetrahydromethanopterin + Glycine + H2O (R09099, EC 2.1.2.1). Catalysed by glycine hydroxymethyltransferase: RHAB15C_0000222.
* Uroporphyrinogen I <=> Coproporphyrinogen I. Uroporphyrinogen I <=> Coproporphyrinogen I + 4 CO2 (R04972, EC 4.1.1.37). Catalysed by uroporphyrinogen decarboxylase: RHAB15C_0000262.
* Heme <=> Heme O. Heme + H2O + trans,trans-Farnesyl diphosphate <=> Heme O + Diphosphate (R07411, EC 2.5.1.141). Catalysed by heme o synthase: RHAB15C_0000650.
* alpha-D-Ribose 1-phosphate <=> D-Ribose 5-phosphate (R01057, EC 5.4.2.2). Catalysed by phosphoglucomutase: RHAB15C_0000361.
* UMP <=> UTP. UTP + H2O <=> UMP + Diphosphate (R00662, EC 3.6.1.9). Catalysed by nucleoside triphosphate diphosphatase: RHAB15C_0000777.
* UMP <=> Uridine. UMP + H2O <=> Uridine + Orthophosphate (R00963, EC 3.1.3.5). Catalysed by 5'/3'-nucleotidase: RHAB15C_0000918.
* Thiamin diphosphate <=> Thiamin monophosphate. Thiamin diphosphate + H2O <=> Thiamin monophosphate + Orthophosphate (R00615, EC 3.6.1.-). Catalysed by ribosome biogenesis GTPase / thiamine phosphate phosphatase: RHAB15C_0001284.
* Thiamin diphosphate <=> Thiamin triphosphate. Thiamin diphosphate + ADP <=> Thiamin triphosphate + AMP (R11319, EC 2.7.4.3). Catalysed by adenylate kinase: RHAB15C_0000909.
* Inositol 1-phosphate <=> myo-Inositol. Inositol 1-phosphate + H2O <=> myo-Inositol + Orthophosphate (R01185, EC 3.1.3.25). Catalysed by myo-inositol-1(or 4)-monophosphatase: RHAB15C_0000622.
* 2-Polyprenyl-6-methoxy-1,4-benzoquinone <=> 2-Polyprenyl-3-methyl-6-methoxy-1,4-benzoquinone. 2-Polyprenyl-6-methoxy-1,4-benzoquinone + S-Adenosyl-L-methionine <=> 2-Polyprenyl-3-methyl-6-methoxy-1,4-benzoquinone + S-Adenosyl-L-homocysteine (R08774). Catalysed by demethylmenaquinone methyltransferase / 2-methoxy-6-polyprenyl-1,4-benzoquinol methylase: RHAB15C_0000588.
* Links Ubiquinol and Ubiquinone. 2 Ubiquinol + Oxygen + 4 H+ <=> 2 Ubiquinone + 2 H2O + 4 H+ (R11325, EC 7.1.1.7). Catalysed by cytochrome bd ubiquinol oxidase subunit I: RHAB15C_0000511; cytochrome bd ubiquinol oxidase subunit II: RHAB15C_0000512.
* Links Ubiquinol and Ubiquinone. 2 Ubiquinol + Oxygen + 8 H+ <=> 2 Ubiquinone + 2 H2O + 8 H+ (R11335, EC 7.1.1.3). Catalysed by cytochrome o ubiquinol oxidase subunit II: RHAB15C_0000646; cytochrome o ubiquinol oxidase subunit I: RHAB15C_0000647.
* meso-2,6-Diaminoheptanedioate <=> UDP-N-acetylmuramoyl-L-alanyl-gamma-D-glutamyl-meso-2,6-diaminopimelate. ATP + UDP-N-acetylmuramoyl-L-alanyl-D-glutamate + meso-2,6-Diaminoheptanedioate <=> ADP + Orthophosphate + UDP-N-acetylmuramoyl-L-alanyl-gamma-D-glutamyl-meso-2,6-diaminopimelate (R02788, EC 6.3.2.13). Catalysed by UDP-N-acetylmuramoyl-L-alanyl-D-glutamate--2,6-diaminopimelate ligase: RHAB15C_0000310.
* UDP-N-acetylmuramoyl-L-alanyl-gamma-D-glutamyl-meso-2,6-diaminopimelate <=> UDP-N-acetylmuramoyl-L-alanyl-D-glutamyl-6-carboxy-L-lysyl-D-alanyl-D-alanine. ATP + UDP-N-acetylmuramoyl-L-alanyl-gamma-D-glutamyl-meso-2,6-diaminopimelate + D-Alanyl-D-alanine <=> ADP + Orthophosphate + UDP-N-acetylmuramoyl-L-alanyl-D-glutamyl-6-carboxy-L-lysyl-D-alanyl-D-alanine (R04617, EC 6.3.2.10). Catalysed by UDP-N-acetylmuramoyl-tripeptide--D-alanyl-D-alanine ligase: RHAB15C_0000370.
* UDP-N-acetylmuramoyl-L-alanyl-D-glutamyl-6-carboxy-L-lysyl-D-alanyl-D-alanine <=> Undecaprenyl-diphospho-N-acetylmuramoyl-L-alanyl-D-glutamyl-meso-2,6-diaminopimeloyl-D-alanyl-D-alanine. UDP-N-acetylmuramoyl-L-alanyl-D-glutamyl-6-carboxy-L-lysyl-D-alanyl-D-alanine + di-trans,poly-cis-Undecaprenyl phosphate <=> UMP + Undecaprenyl-diphospho-N-acetylmuramoyl-L-alanyl-D-glutamyl-meso-2,6-diaminopimeloyl-D-alanyl-D-alanine (R05630, EC 2.7.8.13). Catalysed by phospho-N-acetylmuramoyl-pentapeptide-transferase: RHAB15C_0000371.
* Undecaprenyl-diphospho-N-acetylmuramoyl-L-alanyl-D-glutamyl-meso-2,6-diaminopimeloyl-D-alanyl-D-alanine <=> Undecaprenyl-diphospho-N-acetylmuramoyl-(N-acetylglucosamine)-L-alanyl-D-glutamyl-meso-2,6-diaminopimeloyl-D-alanyl-D-alanine. Undecaprenyl-diphospho-N-acetylmuramoyl-L-alanyl-D-glutamyl-meso-2,6-diaminopimeloyl-D-alanyl-D-alanine + UDP-N-acetyl-alpha-D-glucosamine <=> Undecaprenyl-diphospho-N-acetylmuramoyl-(N-acetylglucosamine)-L-alanyl-D-glutamyl-meso-2,6-diaminopimeloyl-D-alanyl-D-alanine + UDP (R05032, EC 2.4.1.227). Catalysed by UDP-N-acetylglucosamine--N-acetylmuramyl-(pentapeptide) pyrophosphoryl-undecaprenol N-acetylglucosamine transferase: RHAB15C_0000376.
* UDP-glucose <=> D-Glucose 1-phosphate. UDP-glucose + H2O <=> UMP + D-Glucose 1-phosphate (R00287, EC 3.6.1.9). Catalysed by nucleoside triphosphate diphosphatase: RHAB15C_0000777.
* Nicotinate D-ribonucleotide <=> Deamino-NAD+. Deamino-NAD+ + H2O <=> AMP + Nicotinate D-ribonucleotide (R03004, EC 3.6.1.9). Catalysed by nucleoside triphosphate diphosphatase: RHAB15C_0000777.
* Nicotinate D-ribonucleotide <=> Nicotinate D-ribonucleoside. Nicotinate D-ribonucleotide + H2O <=> Nicotinate D-ribonucleoside + Orthophosphate (R03346, EC 3.1.3.5). Catalysed by 5'/3'-nucleotidase: RHAB15C_0000918.
* NAD+ <=> NADP+. ATP + NAD+ <=> ADP + NADP+ (R00104, EC 2.7.1.23). Catalysed by NAD+ kinase: RHAB15C_0000599.
* NAD+ <=> NADP+. NADPH + NAD+ <=> NADP+ + NADH (R00112, EC 1.6.1.1). Catalysed by NAD(P) transhydrogenase: RHAB15C_0000953, RHAB15C_0001170.
* dGDP <=> dGTP. dGTP + Pyruvate <=> dGDP + Phosphoenolpyruvate (R01858, EC 2.7.1.40). Catalysed by pyruvate kinase: RHAB15C_0000503.
* dGDP <=> dGMP. ATP + dGMP <=> ADP + dGDP (R02090, EC 2.7.4.8). Catalysed by guanylate kinase: RHAB15C_0000850.
* dCDP <=> dCMP. ATP + dCMP <=> ADP + dCDP (R01665, EC 2.7.4.25). Catalysed by CMP/dCMP kinase: RHAB15C_0000149.
* 4-Methyl-2-oxopentanoate <=> L-Leucine. L-Leucine + H2O + NAD+ <=> 4-Methyl-2-oxopentanoate + Ammonia + NADH + H+ (R01088, EC 1.4.1.9). Catalysed by leucine dehydrogenase: RHAB15C_0000126.
* Links Enzyme N6-(lipoyl)lysine + 4-Methyl-2-oxopentanoate and [Dihydrolipoyllysine-residue (2-methylpropanoyl)transferase] S-(3-methylbutanoyl)dihydrolipoyllysine. 4-Methyl-2-oxopentanoate + Enzyme N6-(lipoyl)lysine <=> [Dihydrolipoyllysine-residue (2-methylpropanoyl)transferase] S-(3-methylbutanoyl)dihydrolipoyllysine + CO2 (R01702, EC 1.2.4.4). Catalysed by 2-oxoisovalerate dehydrogenase E1 component: RHAB15C_0000341.
* Thymidine <=> dTMP. ATP + Thymidine <=> ADP + dTMP (R01567, EC 2.7.1.21). Catalysed by thymidine kinase: RHAB15C_0000526.
* dTTP <=> dTMP. dTTP + H2O <=> dTMP + Diphosphate (R11323, EC 3.6.1.9). Catalysed by nucleoside triphosphate diphosphatase: RHAB15C_0000777.
* Thymidine <=> dTMP. dTMP + H2O <=> Thymidine + Orthophosphate (R01569, EC 3.1.3.5). Catalysed by 5'/3'-nucleotidase: RHAB15C_0000918.
* Biotin <=> Biotinyl-5'-AMP. ATP + Biotin <=> Diphosphate + Biotinyl-5'-AMP (R01074, EC 6.3.4.15). Catalysed by BirA family transcriptional regulator, biotin operon repressor / biotin---[acetyl-CoA-carboxylase] ligase: RHAB15C_0001156.
* Biotinyl-5'-AMP <=> Holo-[carboxylase]. Biotinyl-5'-AMP + Apo-[carboxylase] <=> AMP + Holo-[carboxylase] (R05145, EC 6.3.4.15). Catalysed by BirA family transcriptional regulator, biotin operon repressor / biotin---[acetyl-CoA-carboxylase] ligase: RHAB15C_0001156.
* HCO3- <=> CO2. HCO3- + H+ <=> CO2 + H2O (R10092, EC 4.2.1.1). Catalysed by carbonic anhydrase: RHAB15C_0000638.
* Maltose <=> D-Glucose. Amylose + n D-Glucose <=> n Maltose (R05196, EC 2.4.1.25). Catalysed by 4-alpha-glucanotransferase: RHAB15C_0000944.
* myo-Inositol 4-phosphate <=> myo-Inositol. myo-Inositol 4-phosphate + H2O <=> myo-Inositol + Orthophosphate (R01186, EC 3.1.3.25). Catalysed by myo-inositol-1(or 4)-monophosphatase: RHAB15C_0000622.
* sn-Glycerol 3-phosphate <=> Glycerone phosphate. sn-Glycerol 3-phosphate + NAD+ <=> Glycerone phosphate + NADH + H+ (R00842, EC 1.1.1.94). Catalysed by glycerol-3-phosphate dehydrogenase (NAD(P)+): RHAB15C_0001246.
* sn-Glycerol 3-phosphate <=> Glycerone phosphate. sn-Glycerol 3-phosphate + NADP+ <=> Glycerone phosphate + NADPH + H+ (R00844, EC 1.1.1.94). Catalysed by glycerol-3-phosphate dehydrogenase (NAD(P)+): RHAB15C_0001246.
* CDP-diacylglycerol <=> Phosphatidylglycerophosphate. CDP-diacylglycerol + sn-Glycerol 3-phosphate <=> CMP + Phosphatidylglycerophosphate (R01801, EC 2.7.8.5). Catalysed by CDP-diacylglycerol---glycerol-3-phosphate 3-phosphatidyltransferase: RHAB15C_0000115, RHAB15C_0000976.
* D-Glucose 6-phosphate <=> D-Glucose. ATP + D-Glucose <=> ADP + D-Glucose 6-phosphate (R00299, EC 2.7.1.2). Catalysed by glucokinase: RHAB15C_0001338.
* D-Glucose 6-phosphate <=> D-Fructose 6-phosphate (R00771, EC 5.3.1.9). Catalysed by glucose-6-phosphate isomerase: RHAB15C_0000661.
* Cys-Gly <=> Glycine + L-Cysteine. Cys-Gly + H2O <=> L-Cysteine + Glycine (R00899, EC 3.4.11.1). Catalysed by leucyl aminopeptidase: RHAB15C_0000783.
* R-S-Cysteinylglycine <=> S-Substituted L-cysteine. R-S-Cysteinylglycine + H2O <=> S-Substituted L-cysteine + Glycine (R04951, EC 3.4.11.1). Catalysed by leucyl aminopeptidase: RHAB15C_0000783.
* ITP <=> IMP. ITP + H2O <=> IMP + Diphosphate (R00720, EC 3.6.1.66). Catalysed by XTP/dITP diphosphohydrolase: RHAB15C_0001324; nucleoside triphosphate diphosphatase: RHAB15C_0000777.
* ITP <=> IDP. ATP + IDP <=> ADP + ITP (R00722, EC 2.7.4.6). Catalysed by nucleoside-diphosphate kinase: RHAB15C_0001077.
* ADP-ribose <=> D-Ribose 5-phosphate. ADP-ribose + H2O <=> AMP + D-Ribose 5-phosphate (R01054, EC 3.6.1.13, 3.6.1.-). Catalysed by ADP-ribose diphosphatase: RHAB15C_0000491.
* Acyl-[acyl-carrier protein] <=> trans-2,3-Dehydroacyl-[acyl-carrier protein]. Acyl-[acyl-carrier protein] + NADP+ <=> trans-2,3-Dehydroacyl-[acyl-carrier protein] + NADPH + H+ (R01404, EC 1.3.1.10). Catalysed by enoyl-[acyl-carrier protein] reductase I: RHAB15C_0000557.
* Deoxycytidine <=> dCMP. dCMP + H2O <=> Deoxycytidine + Orthophosphate (R01664, EC 3.1.3.5). Catalysed by 5'/3'-nucleotidase: RHAB15C_0000918.
* (R)-S-Lactoylglutathione <=> (R)-Lactate. (R)-S-Lactoylglutathione + H2O <=> Glutathione + (R)-Lactate (R01736, EC 3.1.2.6). Catalysed by hydroxyacylglutathione hydrolase: RHAB15C_0001291.
* (S)-Lactaldehyde <=> Methylglyoxal. (S)-Lactaldehyde + NADP+ <=> Methylglyoxal + NADPH + H+ (R02260, EC 1.1.1.283). Catalysed by methylglyoxal/glyoxal reductase: RHAB15C_0000864.
* Nicotinamide-beta-riboside <=> Nicotinamide D-ribonucleotide. Nicotinamide D-ribonucleotide + H2O <=> Nicotinamide-beta-riboside + Orthophosphate (R02323, EC 3.1.3.5). Catalysed by 5'/3'-nucleotidase: RHAB15C_0000918.
* Nicotinamide D-ribonucleotide <=> NAD+. NAD+ + H2O <=> AMP + Nicotinamide D-ribonucleotide (R00103, EC 3.6.1.9). Catalysed by nucleoside triphosphate diphosphatase: RHAB15C_0000777.
* Nicotinamide D-ribonucleotide <=> NAD+. ATP + Nicotinamide D-ribonucleotide <=> Diphosphate + NAD+ (R00137, EC 2.7.7.18). Catalysed by nicotinate-nucleotide adenylyltransferase: RHAB15C_0000384.
* Deoxyuridine <=> dUMP. ATP + Deoxyuridine <=> ADP + dUMP (R02099, EC 2.7.1.21). Catalysed by thymidine kinase: RHAB15C_0000526.
* Deoxyuridine <=> dUMP. dUMP + H2O <=> Deoxyuridine + Orthophosphate (R02102, EC 3.1.3.5). Catalysed by 5'/3'-nucleotidase: RHAB15C_0000918.
* beta-D-Fructose 6-phosphate <=> alpha-D-Glucose 6-phosphate. alpha-D-Glucose 6-phosphate <=> beta-D-Fructose 6-phosphate (R02740, EC 5.3.1.9). Catalysed by glucose-6-phosphate isomerase: RHAB15C_0000661.
* 3-Oxoacyl-[acyl-carrier protein] <=> (3R)-3-Hydroxyacyl-[acyl-carrier protein]. (3R)-3-Hydroxyacyl-[acyl-carrier protein] + NADP+ <=> 3-Oxoacyl-[acyl-carrier protein] + NADPH + H+ (R02767, EC 1.1.1.100). Catalysed by 3-oxoacyl-[acyl-carrier protein] reductase: RHAB15C_0000803.
* (3R)-3-Hydroxyacyl-[acyl-carrier protein] <=> trans-2,3-Dehydroacyl-[acyl-carrier protein]. (3R)-3-Hydroxyacyl-[acyl-carrier protein] <=> trans-2,3-Dehydroacyl-[acyl-carrier protein] + H2O (R10208, EC 4.2.1.59). Catalysed by 3-hydroxyacyl-[acyl-carrier-protein] dehydratase: RHAB15C_0000171.
* UDP-N-acetylmuramoyl-L-alanine <=> UDP-N-acetylmuramoyl-L-alanyl-D-glutamate. ATP + UDP-N-acetylmuramoyl-L-alanine + D-Glutamate <=> ADP + Orthophosphate + UDP-N-acetylmuramoyl-L-alanyl-D-glutamate (R02783, EC 6.3.2.9). Catalysed by UDP-N-acetylmuramoylalanine--D-glutamate ligase: RHAB15C_0000373.
* UDP-N-acetylmuramoyl-L-alanyl-gamma-D-glutamyl-L-lysine <=> UDPMurNAc(oyl-L-Ala-D-gamma-Glu-L-Lys-D-Ala-D-Ala). ATP + UDP-N-acetylmuramoyl-L-alanyl-gamma-D-glutamyl-L-lysine + D-Alanyl-D-alanine <=> ADP + Orthophosphate + UDPMurNAc(oyl-L-Ala-D-gamma-Glu-L-Lys-D-Ala-D-Ala) (R04573, EC 6.3.2.10). Catalysed by UDP-N-acetylmuramoyl-tripeptide--D-alanyl-D-alanine ligase: RHAB15C_0000370.
* UDPMurNAc(oyl-L-Ala-D-gamma-Glu-L-Lys-D-Ala-D-Ala) <=> MurAc(oyl-L-Ala-D-gamma-Glu-L-Lys-D-Ala-D-Ala)-diphospho-undecaprenol. UDPMurNAc(oyl-L-Ala-D-gamma-Glu-L-Lys-D-Ala-D-Ala) + di-trans,poly-cis-Undecaprenyl phosphate <=> UMP + MurAc(oyl-L-Ala-D-gamma-Glu-L-Lys-D-Ala-D-Ala)-diphospho-undecaprenol (R05629, EC 2.7.8.13). Catalysed by phospho-N-acetylmuramoyl-pentapeptide-transferase: RHAB15C_0000371.
* MurAc(oyl-L-Ala-D-gamma-Glu-L-Lys-D-Ala-D-Ala)-diphospho-undecaprenol <=> Undecaprenyl-diphospho-N-acetylmuramoyl-(N-acetylglucosamine)-L-alanyl-gamma-D-glutamyl-L-lysyl-D-alanyl-D-alanine. MurAc(oyl-L-Ala-D-gamma-Glu-L-Lys-D-Ala-D-Ala)-diphospho-undecaprenol + UDP-N-acetyl-alpha-D-glucosamine <=> Undecaprenyl-diphospho-N-acetylmuramoyl-(N-acetylglucosamine)-L-alanyl-gamma-D-glutamyl-L-lysyl-D-alanyl-D-alanine + UDP (R05662, EC 2.4.1.227). Catalysed by UDP-N-acetylglucosamine--N-acetylmuramyl-(pentapeptide) pyrophosphoryl-undecaprenol N-acetylglucosamine transferase: RHAB15C_0000376.
* XTP <=> Xanthosine 5'-phosphate. XTP + H2O <=> Xanthosine 5'-phosphate + Diphosphate (R02720, EC 3.6.1.66). Catalysed by XTP/dITP diphosphohydrolase: RHAB15C_0001324.
* UDP-N-acetylmuramoyl-L-alanine <=> UDP-N-acetylmuramate. ATP + UDP-N-acetylmuramate + L-Alanine <=> ADP + Orthophosphate + UDP-N-acetylmuramoyl-L-alanine (R03193, EC 6.3.2.8). Catalysed by UDP-N-acetylmuramate--alanine ligase: RHAB15C_0000377.
* 3'-AMP <=> Adenosine. 3'-AMP + H2O <=> Adenosine + Orthophosphate (R01562, EC 3.1.3.6). Catalysed by 5'/3'-nucleotidase: RHAB15C_0000918.
* 3'-UMP <=> Uridine. 3'-UMP + H2O <=> Uridine + Orthophosphate (R01877, EC 3.1.3.6). Catalysed by 5'/3'-nucleotidase: RHAB15C_0000918.
* Carbamate <=> Carbamoyl phosphate. ATP + Carbamate <=> ADP + Carbamoyl phosphate (R01395, EC 6.3.5.5). Catalysed by carbamoyl-phosphate synthase large subunit: RHAB15C_0001181; carbamoyl-phosphate synthase small subunit: RHAB15C_0001180.
* L-Selenocysteine <=> L-Alanine + Hydrogen selenide. L-Selenocysteine + Reduced acceptor <=> Hydrogen selenide + L-Alanine + Acceptor (R03599, EC 4.4.1.16). Catalysed by cysteine desulfurase / selenocysteine lyase: RHAB15C_0001199.
* Glutaminyl-tRNA <=> L-Glutamyl-tRNA(Gln). Glutaminyl-tRNA + L-Glutamate + Orthophosphate + ADP <=> L-Glutamyl-tRNA(Gln) + L-Glutamine + ATP + H2O (R03905, EC 6.3.5.7). Catalysed by aspartyl-tRNA(Asn)/glutamyl-tRNA(Gln) amidotransferase subunit A: RHAB15C_0000753; aspartyl-tRNA(Asn)/glutamyl-tRNA(Gln) amidotransferase subunit B: RHAB15C_0000754; aspartyl-tRNA(Asn)/glutamyl-tRNA(Gln) amidotransferase subunit C: RHAB15C_0000752.
* 3'-CMP <=> Cytidine. 3'-CMP + H2O <=> Cytidine + Orthophosphate (R02370, EC 3.1.3.6). Catalysed by 5'/3'-nucleotidase: RHAB15C_0000918.
* L-Selenomethionine <=> Selenomethionyl-tRNA(Met). ATP + L-Selenomethionine + tRNA(Met) <=> AMP + Diphosphate + Selenomethionyl-tRNA(Met) (R04773, EC 6.1.1.10). Catalysed by methionyl-tRNA synthetase: RHAB15C_0000848.
* Guanosine 3'-phosphate <=> Guanosine. Guanosine 3'-phosphate + H2O <=> Guanosine + Orthophosphate (R02148, EC 3.1.3.6). Catalysed by 5'/3'-nucleotidase: RHAB15C_0000918.
* (R)-Lipoate <=> Lipoyl-AMP. ATP + (R)-Lipoate <=> Diphosphate + Lipoyl-AMP (R07770, EC 6.3.1.20). Catalysed by lipoate---protein ligase: RHAB15C_0000293.
* (S)-2-Aminobutanoate <=> 2-Oxobutanoate. (S)-2-Aminobutanoate + 2-Oxoglutarate <=> 2-Oxobutanoate + L-Glutamate (R10991, EC 2.6.1.42). Catalysed by branched-chain amino acid aminotransferase: RHAB15C_0001116.
* (R)-Lipoate <=> Enzyme N6-(lipoyl)lysine. ATP + (R)-Lipoate + [Lipoyl-carrier protein]-L-lysine <=> Protein N6-(lipoyl)lysine + AMP + Diphosphate (R11143, EC 6.3.1.20). Catalysed by lipoate---protein ligase: RHAB15C_0000293.
* H. pylori KDO2-lipid IVA <=> Stearoyl-KDO2-lipid IVA. Octadecanoyl-[acyl-carrier protein] + H. pylori KDO2-lipid IVA <=> Stearoyl-KDO2-lipid IVA + Acyl-carrier protein (R12193, EC 2.3.1.-). Catalysed by Kdo2-lipid IVA lauroyltransferase/acyltransferase: RHAB15C_0000506.
* Acyl-[acyl-carrier protein] <=> Acyl phosphate. Acyl-[acyl-carrier protein] + Orthophosphate <=> Acyl phosphate + Acyl-carrier protein (R12240, EC 2.3.1.274). Catalysed by phosphate acyltransferase: RHAB15C_0001009.
* (R)-Lipoate <=> Lipoylprotein. ATP + (R)-Lipoate + Glycine cleavage system H <=> Lipoylprotein + AMP + Diphosphate (R12433, EC 6.3.1.20). Catalysed by lipoate---protein ligase: RHAB15C_0000293.
* Dihydrolipoate <=> Dihydrolipoyl-AMP. ATP + Dihydrolipoate <=> Dihydrolipoyl-AMP + Diphosphate (R12434). Catalysed by lipoate---protein ligase: RHAB15C_0000293.
* Acyl-[acyl-carrier protein] + Malonyl-[acyl-carrier protein] <=> 3-Oxoacyl-[acyl-carrier protein] + CO2 + Acyl-carrier protein (R02768, EC 2.3.1.179). Catalysed by 3-oxoacyl-[acyl-carrier-protein] synthase II: RHAB15C_0000386.

Other genes on the map:
* RHAB15C_0000473: V-type sodium ATPase catalytic subunit A [K02117; EC 7.1.2.2, 7.2.2.1]
* RHAB15C_0000474: V/A-type H+/Na+-transporting ATPase subunit B [K02118]
* RHAB15C_0000475: V/A-type H+/Na+-transporting ATPase subunit D [K02120]
* RHAB15C_0000471: V/A-type H+/Na+-transporting ATPase subunit E [K02121]
* RHAB15C_0000476: V/A-type H+/Na+-transporting ATPase subunit I [K02123]
* RHAB15C_0000477: V/A-type H+/Na+-transporting ATPase subunit K [K02124]
* RHAB15C_0000648: cytochrome o ubiquinol oxidase subunit III [K02299]
* RHAB15C_0000649: cytochrome o ubiquinol oxidase subunit IV [K02300]
* RHAB15C_0000780: Lipopolysaccharide heptosyltransferase 1 [K02841; EC 2.4.99.23]
* RHAB15C_0001249: ADP-heptose--LPS heptosyltransferase 2 [K02843; EC 2.4.99.24]
* RHAB15C_0000309: putative peptidoglycan D [K03587; EC 3.4.16.4]
* RHAB15C_0000353: NADH dehydrogenase-like protein [K03885; EC 1.6.5.9]
* RHAB15C_0000165: D-alanyl-D-alanine carboxypeptidase DacF [K07258; EC 3.4.16.4]
* RHAB15C_0000841: D-alanyl-D-alanine carboxypeptidase DacB [K07259; EC 3.4.16.4, 3.4.21.-]

This pathway is Metabolic pathways - Candidatus Rhabdochlamydia porcellionis.
KEGG pathway rpor01100

Modules complete in this genome:
* Shikimate pathway, phosphoenolpyruvate + erythrose-4P => chorismate (M00022)
* Adenine ribonucleotide biosynthesis, IMP => ADP,ATP (M00049)
* Pyrimidine ribonucleotide biosynthesis, UMP => UDP/UTP,CDP/CTP (M00052)
* Polyamine biosynthesis, arginine => ornithine => putrescine (M00134)
* Deoxyribonucleotide biosynthesis, ADP/GDP/CDP/UDP => dATP/dGTP/dCTP/dUTP (M00053)
* Citrate cycle, first carbon oxidation, oxaloacetate => 2-oxoglutarate (M00010)
* Citrate cycle, second carbon oxidation, 2-oxoglutarate => oxaloacetate (M00011)
* Glycolysis, core module involving three-carbon compounds (M00002)
* Pentose phosphate pathway (Pentose phosphate cycle) (M00004)
* PRPP biosynthesis, ribose-5P => PRPP (M00005)
* Pentose phosphate pathway, oxidative phase, glucose-6P => ribulose-5P (M00006)
* Pentose phosphate pathway, non-oxidative phase, fructose-6P => ribose-5P (M00007)
* Citrate cycle (TCA cycle, Krebs cycle) (M00009)
* Heme biosynthesis, plants and bacteria, glutamate => heme (M00121)
* Cytochrome o ubiquinol oxidase (M00417)
* Fatty acid biosynthesis, initiation (M00082)
* Fatty acid biosynthesis, elongation (M00083)
* Pyruvate oxidation, pyruvate => acetyl-CoA (M00307)
* Phosphatidylethanolamine (PE) biosynthesis, PA => PS => PE (M00093)
* dTDP-L-Rha biosynthesis, Glc-1P => dTDP-L-Rha (M00793)
* Glycogen biosynthesis, glucose-1P => glycogen/starch (M00854)
* GDP-L-Fuc biosynthesis, GDP-Man => GDP-L-Fuc (M01016)
* UDP-GlcA/GalA biosynthesis, UDP-Glc => UDP-GlcA => UDP-GalA (M00999)

Related pathways:
* Glycolysis / Gluconeogenesis; Citrate cycle (TCA cycle); Pentose phosphate pathway; Pentose and glucuronate interconversions; Fructose and mannose metabolism; Galactose metabolism; Ascorbate and aldarate metabolism; Fatty acid biosynthesis; Ubiquinone and other terpenoid-quinone biosynthesis; Oxidative phosphorylation; Arginine biosynthesis; Purine metabolism; Pyrimidine metabolism; Alanine, aspartate and glutamate metabolism; Glycine, serine and threonine metabolism; Monobactam biosynthesis; Cysteine and methionine metabolism; Valine, leucine and isoleucine degradation; Valine, leucine and isoleucine biosynthesis; Lysine biosynthesis; Lysine degradation; Arginine and proline metabolism; Phenylalanine, tyrosine and tryptophan biosynthesis; Selenocompound metabolism; D-Amino acid metabolism; Glutathione metabolism; Starch and sucrose metabolism; Amino sugar and nucleotide sugar metabolism; Streptomycin biosynthesis; Polyketide sugar unit biosynthesis; Acarbose and validamycin biosynthesis; Lipopolysaccharide biosynthesis; O-Antigen nucleotide sugar biosynthesis; Peptidoglycan biosynthesis; Teichoic acid biosynthesis; Glycerolipid metabolism; Inositol phosphate metabolism; Glycerophospholipid metabolism; Pyruvate metabolism; Glyoxylate and dicarboxylate metabolism; Propanoate metabolism; One carbon pool by folate; Methane metabolism; Carbon fixation by Calvin cycle; Other carbon fixation pathways; Thiamine metabolism; Nicotinate and nicotinamide metabolism; Pantothenate and CoA biosynthesis; Biotin metabolism; Lipoic acid metabolism; Folate biosynthesis; Porphyrin metabolism; Terpenoid backbone biosynthesis; Nitrogen metabolism; Sulfur metabolism; Biosynthesis of various plant secondary metabolites
